Nicotinate and nicotinamide metabolism in an organism or community that the file does not name
Subsystem of Fluoroquinolone-degrading microbial community (Dengtongchu/Community_gsmm), a genome-scale metabolic model of an organism or community that the file does not name. It holds 46 reactions and 42 genes.
The model file names no subsystems; reactions are grouped by the subsystem or pathway that their identifiers have in BiGG, VMH, KEGG or MetaCyc, so a group may be only a fragment of its pathway.

reaction | equation | compartment | EC | gene rule | PMID
ASPO2_Nitrospira_sp__isolate_NOB03: L-aspartate oxidase | L-Aspartate + NAD+ → 2 H+ + Iminoaspartate + NADH | cytosol | 1.4.1.21 | G_MEX5217302_1 | -
QULNS_Nitrospira_sp__isolate_NOB03: Quinolinate synthase | Dihydroxyacetone phosphate + Iminoaspartate → 2 H2O + Phosphate + Quinolinate | cytosol | 2.5.1.72 | G_MEX5216993_1 | -
NNDPR_Nitrospira_sp__isolate_NOB03: Nicotinate-nucleotide diphosphorylase (carboxylating) | 2 H+ + 5-Phospho-alpha-D-ribose 1-diphosphate + Quinolinate → CO2 + Nicotinate D-ribonucleotide + Diphosphate | cytosol | 2.4.2.19 | G_MEX5218704_1 | -
NNATr_Nitrospira_sp__isolate_NOB03: Nicotinate-nucleotide adenylyltransferase | ATP + H+ + Nicotinate D-ribonucleotide ⇌ Deamino-NAD+ + Diphosphate | cytosol | 2.7.7.1, 2.7.7.18 | G_MEX5216972_1 | -
DNADDP_Nitrospira_sp__isolate_NOB03: Deamino-NAD+ nucleotidohydrolase | Deamino-NAD+ + H2O → AMP + 2 H+ + Nicotinate D-ribonucleotide | cytosol | 3.6.1.22, 3.6.1.9 | G_MEX5217768_1 or G_MEX5220168_1 | -
NADS1_Nitrospira_sp__isolate_NOB03: NAD synthase (nh3) | ATP + Deamino-NAD+ + Ammonium → AMP + H+ + NAD+ + Diphosphate | cytosol | 6.3.1.5, 6.3.5.1 | G_MEX5219449_1 | -
NADDP_Nitrospira_sp__isolate_NOB03: NAD diphosphatase | H2O + NAD+ → AMP + 2 H+ + NMN | cytosol | 3.6.1.22, 3.6.1.9 | G_MEX5217768_1 or G_MEX5218479_1 or G_MEX5220168_1 | -
NMNDA_Nitrospira_sp__isolate_NOB03: Nicotinamide-nucleotide amidase | H2O + NMN → Ammonium + Nicotinate D-ribonucleotide | cytosol | 3.5.1.42 | G_MEX5218722_1 | -
NADK_Nitrospira_sp__isolate_NOB03: NAD kinase | ATP + NAD+ → ADP + H+ + NADP+ | cytosol | 2.7.1.23 | G_MEX5219644_1 | -
NADN_Nitrospira_sp__isolate_NOB03: NAD nucleosidase | H2O + NAD+ → ADPribose + H+ + Nicotinamide | cytosol | 3.2.2.5, 3.2.2.6, 3.5.1.- | - | -
NNAM_Nitrospira_sp__isolate_NOB03: Nicotinamidase | H2O + Nicotinamide → Nicotinate + Ammonium | cytosol | 3.5.1.19 | G_MEX5219068_1 | -
NADTRHD_Nitrospira_sp__isolate_NOB03: NAD transhydrogenase | NAD+ + NADPH → NADH + NADP+ | cytosol | 1.6.1.1, 1.6.1.2, 1.6.1.3 | G_MEX5216869_1 or G_MEX5218684_1 | -
ASPO2_Nitrospiraceae_bacterium_isolate_NOB01: L-aspartate oxidase | L-Aspartate + NAD+ → 2 H+ + Iminoaspartate + NADH | cytosol | 1.4.1.21 | G_MEX5213303_1 | -
QULNS_Nitrospiraceae_bacterium_isolate_NOB01: Quinolinate synthase | Dihydroxyacetone phosphate + Iminoaspartate → 2 H2O + Phosphate + Quinolinate | cytosol | 2.5.1.72 | G_MEX5213038_1 | -
NNDPR_Nitrospiraceae_bacterium_isolate_NOB01: Nicotinate-nucleotide diphosphorylase (carboxylating) | 2 H+ + 5-Phospho-alpha-D-ribose 1-diphosphate + Quinolinate → CO2 + Nicotinate D-ribonucleotide + Diphosphate | cytosol | 2.4.2.19 | G_MEX5214575_1 | -
NAPRT_Nitrospiraceae_bacterium_isolate_NOB01: NAPRTase (rev) | H+ + Nicotinate + 5-Phospho-alpha-D-ribose 1-diphosphate ⇌ Nicotinate D-ribonucleotide + Diphosphate | cytosol | 2.4.2.11 | G_MEX5215839_1 | -
NNATr_Nitrospiraceae_bacterium_isolate_NOB01: Nicotinate-nucleotide adenylyltransferase | ATP + H+ + Nicotinate D-ribonucleotide ⇌ Deamino-NAD+ + Diphosphate | cytosol | 2.7.7.1, 2.7.7.18 | G_MEX5213020_1 | -
DNADDP_Nitrospiraceae_bacterium_isolate_NOB01: Deamino-NAD+ nucleotidohydrolase | Deamino-NAD+ + H2O → AMP + 2 H+ + Nicotinate D-ribonucleotide | cytosol | 3.6.1.22, 3.6.1.9 | G_MEX5213839_1 or G_MEX5215095_1 | -
NT5C_Nitrospiraceae_bacterium_isolate_NOB01: 5'-nucleotidase | H2O + Nicotinate D-ribonucleotide → Nicotinate D-ribonucleoside + Phosphate | cytosol | 3.1.3.-, 3.1.3.5 | G_MEX5212928_1 | -
NADS1_Nitrospiraceae_bacterium_isolate_NOB01: NAD synthase (nh3) | ATP + Deamino-NAD+ + Ammonium → AMP + H+ + NAD+ + Diphosphate | cytosol | 6.3.1.5, 6.3.5.1 | G_MEX5212589_1 | -
NADS2_Nitrospiraceae_bacterium_isolate_NOB01: Nicotinate-mononucleotide adenylyltransferase | ATP + Deamino-NAD+ + L-Glutamine + H2O → AMP + L-Glutamate + H+ + NAD+ + Diphosphate | cytosol | 6.3.5.1 | G_MEX5212589_1 | -
ASPO6_Nitrospiraceae_bacterium_isolate_NOB01: L-aspartate oxidase | L-Aspartate + O2 → Hydrogen peroxide + H+ + Iminoaspartate | cytosol | 1.4.3.16 | G_MEX5213303_1 | -
NADDP_Nitrospiraceae_bacterium_isolate_NOB01: NAD diphosphatase | H2O + NAD+ → AMP + 2 H+ + NMN | cytosol | 3.6.1.22, 3.6.1.9 | G_MEX5213839_1 or G_MEX5214123_1 or G_MEX5215095_1 | -
NMNDA_Nitrospiraceae_bacterium_isolate_NOB01: Nicotinamide-nucleotide amidase | H2O + NMN → Ammonium + Nicotinate D-ribonucleotide | cytosol | 3.5.1.42 | G_MEX5213254_1 | -
NMNHYD_Nitrospiraceae_bacterium_isolate_NOB01: Nicotinamide ribonucleotide phosphohydrolase | H2O + NMN → Phosphate + N Ribosylnicotinamide | cytosol | 3.1.3.-, 3.1.3.5 | G_MEX5212928_1 | -
NADK_Nitrospiraceae_bacterium_isolate_NOB01: NAD kinase | ATP + NAD+ → ADP + H+ + NADP+ | cytosol | 2.7.1.23 | G_MEX5214417_1 | -
NADN_Nitrospiraceae_bacterium_isolate_NOB01: NAD nucleosidase | H2O + NAD+ → ADPribose + H+ + Nicotinamide | cytosol | 3.2.2.5, 3.2.2.6, 3.5.1.- | - | -
NNAM_Nitrospiraceae_bacterium_isolate_NOB01: Nicotinamidase | H2O + Nicotinamide → Nicotinate + Ammonium | cytosol | 3.5.1.19 | G_MEX5215838_1 | -
NADTRHD_Nitrospiraceae_bacterium_isolate_NOB01: NAD transhydrogenase | NAD+ + NADPH → NADH + NADP+ | cytosol | 1.6.1.1, 1.6.1.2, 1.6.1.3 | G_MEX5213649_1 or G_MEX5214499_1 | -
ASPO2_Nitrospiraceae_bacterium_isolate_NOB02: L-aspartate oxidase | L-Aspartate + NAD+ → 2 H+ + Iminoaspartate + NADH | cytosol | 1.4.1.21 | G_MEX5282950_1 | -
QULNS_Nitrospiraceae_bacterium_isolate_NOB02: Quinolinate synthase | Dihydroxyacetone phosphate + Iminoaspartate → 2 H2O + Phosphate + Quinolinate | cytosol | 2.5.1.72 | G_MEX5282742_1 | -
NNDPR_Nitrospiraceae_bacterium_isolate_NOB02: Nicotinate-nucleotide diphosphorylase (carboxylating) | 2 H+ + 5-Phospho-alpha-D-ribose 1-diphosphate + Quinolinate → CO2 + Nicotinate D-ribonucleotide + Diphosphate | cytosol | 2.4.2.19 | G_MEX5280979_1 | -
NAPRT_Nitrospiraceae_bacterium_isolate_NOB02: NAPRTase (rev) | H+ + Nicotinate + 5-Phospho-alpha-D-ribose 1-diphosphate ⇌ Nicotinate D-ribonucleotide + Diphosphate | cytosol | 2.4.2.11 | G_MEX5281700_1 | -
NNATr_Nitrospiraceae_bacterium_isolate_NOB02: Nicotinate-nucleotide adenylyltransferase | ATP + H+ + Nicotinate D-ribonucleotide ⇌ Deamino-NAD+ + Diphosphate | cytosol | 2.7.7.1, 2.7.7.18 | G_MEX5280674_1 | -
NADS1_Nitrospiraceae_bacterium_isolate_NOB02: NAD synthase (nh3) | ATP + Deamino-NAD+ + Ammonium → AMP + H+ + NAD+ + Diphosphate | cytosol | 6.3.1.5, 6.3.5.1 | G_MEX5281543_1 | -
NADS2_Nitrospiraceae_bacterium_isolate_NOB02: Nicotinate-mononucleotide adenylyltransferase | ATP + Deamino-NAD+ + L-Glutamine + H2O → AMP + L-Glutamate + H+ + NAD+ + Diphosphate | cytosol | 6.3.5.1 | G_MEX5281543_1 or G_MEX5282187_1 | -
NT5C_Nitrospiraceae_bacterium_isolate_NOB02: 5'-nucleotidase | H2O + Nicotinate D-ribonucleotide → Nicotinate D-ribonucleoside + Phosphate | cytosol | 3.1.3.-, 3.1.3.5 | G_MEX5280494_1 | -
ASPO6_Nitrospiraceae_bacterium_isolate_NOB02: L-aspartate oxidase | L-Aspartate + O2 → Hydrogen peroxide + H+ + Iminoaspartate | cytosol | 1.4.3.16 | G_MEX5282950_1 | -
NADDP_Nitrospiraceae_bacterium_isolate_NOB02: NAD diphosphatase | H2O + NAD+ → AMP + 2 H+ + NMN | cytosol | 3.6.1.22, 3.6.1.9 | G_MEX5282883_1 | -
NMNDA_Nitrospiraceae_bacterium_isolate_NOB02: Nicotinamide-nucleotide amidase | H2O + NMN → Ammonium + Nicotinate D-ribonucleotide | cytosol | 3.5.1.42 | G_MEX5280190_1 | -
NMNHYD_Nitrospiraceae_bacterium_isolate_NOB02: Nicotinamide ribonucleotide phosphohydrolase | H2O + NMN → Phosphate + N Ribosylnicotinamide | cytosol | 3.1.3.-, 3.1.3.5 | G_MEX5280494_1 | -
RNMK_Nitrospiraceae_bacterium_isolate_NOB02: Ribosylnicotinamide kinase | ATP + N Ribosylnicotinamide → ADP + H+ + NMN | cytosol | 2.7.1.22 | - | -
NADK_Nitrospiraceae_bacterium_isolate_NOB02: NAD kinase | ATP + NAD+ → ADP + H+ + NADP+ | cytosol | 2.7.1.23 | G_MEX5282337_1 | -
NADN_Nitrospiraceae_bacterium_isolate_NOB02: NAD nucleosidase | H2O + NAD+ → ADPribose + H+ + Nicotinamide | cytosol | 3.2.2.5, 3.2.2.6, 3.5.1.- | - | -
NNAM_Nitrospiraceae_bacterium_isolate_NOB02: Nicotinamidase | H2O + Nicotinamide → Nicotinate + Ammonium | cytosol | 3.5.1.19 | G_MEX5281699_1 | -
NADTRHD_Nitrospiraceae_bacterium_isolate_NOB02: NAD transhydrogenase | NAD+ + NADPH → NADH + NADP+ | cytosol | 1.6.1.1, 1.6.1.2, 1.6.1.3 | G_MEX5280815_1 or G_MEX5282004_1 | -

Genes: G_MEX5217302_1, G_MEX5217768_1, G_MEX5220168_1, G_MEX5218479_1, G_MEX5219644_1, G_MEX5219449_1, G_MEX5216869_1, G_MEX5218684_1, G_MEX5218722_1, G_MEX5219068_1, G_MEX5216972_1, G_MEX5218704_1, G_MEX5216993_1, G_MEX5213303_1, G_MEX5213839_1, G_MEX5215095_1, G_MEX5214123_1, G_MEX5214417_1, G_MEX5212589_1, G_MEX5213649_1, G_MEX5214499_1, G_MEX5215839_1, G_MEX5213254_1, G_MEX5212928_1, G_MEX5215838_1, G_MEX5213020_1, G_MEX5214575_1, G_MEX5213038_1, G_MEX5282950_1, G_MEX5282883_1, G_MEX5282337_1, G_MEX5281543_1, G_MEX5282187_1, G_MEX5280815_1, G_MEX5282004_1, G_MEX5281700_1, G_MEX5280190_1, G_MEX5280494_1, G_MEX5281699_1, G_MEX5280674_1, G_MEX5280979_1, G_MEX5282742_1